SRR9206143.asm1 (Gibbons-Lab/2021_microbiome_course_data): ATP-driven transport
Organism: an organism or community that the file does not name
10 reactions and 6 genes.
The model file names no subsystems; reactions are grouped by the subsystem or pathway that their identifiers have in BiGG, VMH, KEGG or MetaCyc, so a group may be only a fragment of its pathway.

1. L-arginine transport via ABC system, EC 3.6.3.21
   L-Arginine [extracellular space] + ATP [cytosol] + H2O [cytosol] -> ADP [cytosol] + L-Arginine [cytosol] + H+ [cytosol] + Phosphate [cytosol]
   Genes: k141_15_84 or k141_58_53 or k141_92_37
   Rhea 29879, 29880; MetaNetX MNXR95952

2. L-asparagine transport via ABC system
   L-Asparagine [extracellular space] + ATP [cytosol] + H2O [cytosol] -> ADP [cytosol] + L-Asparagine [cytosol] + H+ [cytosol] + Phosphate [cytosol]
   Genes: k141_58_53 or k141_92_37
   MetaNetX MNXR96065

3. Glycine transport via ABC system
   ATP [cytosol] + Glycine [extracellular space] + H2O [cytosol] -> ADP [cytosol] + Glycine [cytosol] + H+ [cytosol] + Phosphate [cytosol]
   Genes: k141_58_53 or k141_92_37
   MetaNetX MNXR100367

4. L-lysine transport via ABC system, EC 3.6.3.21
   ATP [cytosol] + H2O [cytosol] + L-Lysine [extracellular space] -> ADP [cytosol] + H+ [cytosol] + L-Lysine [cytosol] + Phosphate [cytosol]
   Genes: k141_58_53 or k141_92_37
   Rhea 29887, 29888; MetaNetX MNXR101265

5. NAabc
   ATP [cytosol] + H2O [cytosol] + Sodium [extracellular space] -> ADP [cytosol] + H+ [cytosol] + Sodium [cytosol] + Phosphate [cytosol]
   Genes: k141_125_10 or k141_18_28

6. PHEabc
   ATP [cytosol] + H2O [cytosol] + L-Phenylalanine [extracellular space] -> ADP [cytosol] + H+ [cytosol] + L-Phenylalanine [cytosol] + Phosphate [cytosol]
   Genes: k141_58_53 or k141_92_37

7. L-serine transport via ABC system
   ATP [cytosol] + H2O [cytosol] + L-Serine [extracellular space] -> ADP [cytosol] + H+ [cytosol] + Phosphate [cytosol] + L-Serine [cytosol]
   Genes: k141_58_53 or k141_92_37
   MetaNetX MNXR104351

8. L-threonine transport via ABC system
   ATP [cytosol] + H2O [cytosol] + L-Threonine [extracellular space] -> ADP [cytosol] + H+ [cytosol] + Phosphate [cytosol] + L-Threonine [cytosol]
   Genes: k141_116_6 or k141_58_53 or k141_92_37
   MetaNetX MNXR104849

9. TRPabc
   ATP [cytosol] + H2O [cytosol] + L-Tryptophan [extracellular space] -> ADP [cytosol] + H+ [cytosol] + Phosphate [cytosol] + L-Tryptophan [cytosol]
   Genes: k141_58_53 or k141_92_37

10. TYRabc
   ATP [cytosol] + H2O [cytosol] + L-Tyrosine [extracellular space] -> ADP [cytosol] + H+ [cytosol] + Phosphate [cytosol] + L-Tyrosine [cytosol]
   Genes: k141_58_53 or k141_92_37

Genes: k141_15_84, k141_58_53, k141_92_37, k141_125_10, k141_18_28, k141_116_6